# Cardiolipin Biosynthesis CL(a-15:0/i-19:0/23:0/25:0) (SMP0524498)

Organism: Mus musculus
Category: Metabolite Pathway / Metabolic

## Description
Cardiolipin (CL) is an important component of the inner mitochondrial membrane where it constitutes about 20% of the total lipid composition. It is essential for the optimal function of numerous enzymes that are involved in mitochondrial energy metabolism (Wikipedia). Cardiolipin biosynthesis occurs mainly in the mitochondria, but there also exists an alternative synthesis route for CDP-diacylglycerol that takes place in the endoplasmic reticulum. This second route may supplement this pathway. All membrane-localized enzymes are coloured dark green in the image. First, dihydroxyacetone phosphate (or glycerone phosphate) from glycolysis is used by the cytosolic enzyme glycerol-3-phosphate dehydrogenase [NAD(+)] to synthesize sn-glycerol 3-phosphate. Second, the mitochondrial outer membrane enzyme glycerol-3-phosphate acyltransferase esterifies an acyl-group to the sn-1 position of sn-glycerol 3-phosphate to form 1-acyl-sn-glycerol 3-phosphate (lysophosphatidic acid or LPA). Third, the enzyme 1-acyl-sn-glycerol-3-phosphate acyltransferase converts LPA into phosphatidic acid (PA or 1,2-diacyl-sn-glycerol 3-phosphate) by esterifying an acyl-group to the sn-2 position of the glycerol backbone. PA is then transferred to the inner mitochondrial membrane to continue cardiolipin synthesis. Fourth, magnesium-dependent phosphatidate cytidylyltransferase catalyzes the conversion of PA into CDP-diacylglycerol. Fifth, CDP-diacylglycerol--glycerol-3-phosphate 3-phosphatidyltransferase synthesizes phosphatidylglycerophosphate (PGP). Sixth, phosphatidylglycerophosphatase and protein-tyrosine phosphatase dephosphorylates PGP to form phosphatidylglycerol (PG). Last, cardiolipin synthase catalyzes the synthesis of cardiolipin by transferring a phosphatidyl group from a second CDP-diacylglycerol to PG. It requires a divalent metal cation cofactor.

## Reactions among these elements
1. Dihydroxyacetone phosphate + NADH => Glycerol 3-phosphate + NAD; catalyst: Glycerol-3-phosphate dehydrogenase [NAD(+)], cytoplasmic (Gpd1)

## Proteins
Glycerol-3-phosphate dehydrogenase [NAD(+)], cytoplasmic (Gpd1, P13707); Glycerol-3-phosphate dehydrogenase [NAD(+)], cytoplasmic (Gpd1, Q5DTS5); 1-Acyl-sn-glycerol-3-phosphate acyltransferase epsilon (Agpat5, Q9D1E8); 1-acyl-sn-glycerol-3-phosphate acyltransferase epsilon (Agpat5, Q8CGN6); Phosphatidate cytidylyltransferase 2 (Cds2, Q99L43); Phosphatidate cytidylyltransferase 2 (Cds2, Q6NSU1); CDP-diacylglycerol--glycerol-3-phosphate 3-phosphatidyltransferase, mitochondrial (Pgs1, Q8BHF7); CDP-diacylglycerol--glycerol-3-phosphate 3-phosphatidyltransferase, mitochondrial (Pgs1, Q8R4R7); Phosphatidylglycerophosphatase and protein-tyrosine phosphatase 1 (Ptpmt1, Q66GT5); Phosphatidylglycerophosphatase and protein-tyrosine phosphatase 1 (Ptpmt1, Q9D622); Glycerol-3-phosphate acyltransferase; Cardiolipin synthase

## Genes in the diagram
Gpam, Crls1

## Metabolites
Anteisopentadecanoyl-CoA; CDP-DG(a-15:0/i-19:0); Coenzyme A; Cytidine monophosphate; Cytidine triphosphate; Dihydroxyacetone phosphate; Glycerol 3-phosphate; Hydrogen Ion; Isononadecanoyl-CoA; NAD; NADH; PG(16:0/16:0); Phosphate; Pyrophosphate; Water

## References
PMID 3027100, PMID 3755721, PMID 3015943, PMID 1721057, PMID 16682971, PMID 16141072